Pathway: Integrated stress response (ISR) signaling pathway - Halomonas sp. XH26
KEGG pathway haxh04156
Organism: Halomonas sp. XH26 (Prokaryotes > Bacteria > other Gammaproteobacteria > Halomonas)
Projected from a reference pathway through KEGG orthologs, so not all of it need apply to this organism.
Only part of this genome's gene assignments is listed here.
Class: Cellular Processes > Cell growth and death

Genes:
dnaK (J4377_01705): molecular chaperone DnaK [K04043]
groL (J4377_09765): chaperonin GroEL [K04077; EC 5.6.1.7]
htpG (J4377_11055): molecular chaperone HtpG [K04079]
